bin_015 (David-Lee86/min-com-choc): L-methionine degradation I (to L-homocysteine)
Organism: an organism or community that the file does not name
3 reactions and 2 genes.

1. ATP:L-methione S-adenosyltransferase (S-ADENMETSYN-RXN)
   ATP + L-methionine + H2O → S-adenosyl-L-methionine + phosphate + diphosphate  (cytosol)
   Genes: bin_015_contig24_61397_62935_-

2. RXN-7605
   S-adenosyl-L-methionine + a demethylated methyl donor → S-adenosyl-L-homocysteine + a methylated methyl donor + H+  (cytosol)

3. S-Adenosyl-L-homocysteine hydrolase (ADENOSYLHOMOCYSTEINASE-RXN)
   S-adenosyl-L-homocysteine + H2O → L-homocysteine + adenosine  (cytosol)
   Genes: bin_015_contig4_218825_220114_-